# De Novo Triacylglycerol Biosynthesis TG(a-25:0/a-15:0/13:0) (SMP0039143, PW040047)

Organism: Homo sapiens
Category: Metabolic

## Reactions
1. NADH + Dihydroxyacetone phosphate + Hydrogen Ion => NAD + Glycerol 3-phosphate; catalyst: Glycerol-3-phosphate dehydrogenase [NAD(+)], cytoplasmic (GPD1)
2. Anteisopentacosanoyl-CoA + Glycerol 3-phosphate => Coenzyme A + LPA(a-25:0/0:0); catalyst: Glycerol-3-phosphate acyltransferase 1, mitochondrial (GPAM)
3. LPA(a-25:0/0:0) + Anteisopentadecanoyl-CoA => Coenzyme A + PA(a-25:0/a-15:0); catalyst: 1-acyl-sn-glycerol-3-phosphate acyltransferase alpha (AGPAT1)
4. Water + PA(a-25:0/a-15:0) => DG(a-25:0/a-15:0/0:0) + Phosphate; catalyst: Phosphatidate phosphatase LPIN1 (LPIN1)
5. Tridecanoyl-CoA + DG(a-25:0/a-15:0/0:0) => Coenzyme A + TG(a-25:0/a-15:0/13:0); catalyst: Diacylglycerol O-acyltransferase 1 (DGAT1)

## Linked pathways
Glycolysis via Dihydroxyacetone phosphate

## Proteins
Glycerol-3-phosphate acyltransferase 1, mitochondrial (GPAM, Q9HCL2); Glycerol-3-phosphate dehydrogenase [NAD(+)], cytoplasmic (GPD1, P21695); 1-acyl-sn-glycerol-3-phosphate acyltransferase alpha (AGPAT1, Q99943); Diacylglycerol O-acyltransferase 1 (DGAT1, O75907); Phosphatidate phosphatase LPIN1 (LPIN1, Q14693)

## Metabolites
Anteisopentacosanoyl-CoA; Anteisopentadecanoyl-CoA; Coenzyme A; DG(a-25:0/a-15:0/0:0); Dihydroxyacetone phosphate; Glycerol 3-phosphate; Hydrogen Ion; LPA(a-25:0/0:0); NAD; NADH; PA(a-25:0/a-15:0); Phosphate; TG(a-25:0/a-15:0/13:0); Tridecanoyl-CoA; Water

## Description
A triglyceride (TG, triacylglycerol, TAG, or triacylglyceride) is an ester derived from glycerol and three fatty acids. Triglycerides are the main constituents of body fat in humans and other animals, as well as vegetable fat. They are also present in the blood to enable the bidirectional transference of adipose fat and blood glucose from the liver, and are a major component of human skin oils. (Wikipedia) De novo biosynthesis of triglycerides is also known as the phosphatidic acid pathway, and it is mainly associated with the liver and adipose tissue. All membrane-localized enzymes are coloured dark green in the image. First, dihydroxyacetone phosphate (or glycerone phosphate) from glycolysis is used by the cytosolic enzyme glycerol-3-phosphate dehydrogenase [NAD(+)] to synthesize sn-glycerol 3-phosphate. Second, the mitochondrial outer membrane enzyme glycerol-3-phosphate acyltransferase esterifies an acyl-group to the sn-1 position of sn-glycerol 3-phosphate to form 1-acyl-sn-glycerol 3-phosphate (lysophosphatidic acid or LPA). The next three steps are localized to the endoplasmic reticulum membrane. The enzyme 1-acyl-sn-glycerol-3-phosphate acyltransferase converts LPA into phosphatidic acid (1,2-diacyl-sn-glycerol 3-phosphate) by esterifying an acyl-group to the sn-2 position of the glycerol backbone. Next, magnesium-dependent phosphatidate phosphatase catalyzes the conversion of phosphatidic acid into diacylglycerol. Last, the enzyme diacylglycerol O-acyltransferase synthesizes triacylglycerol from diacylglycerol and a fatty acyl-CoA.

## References
PMID 18238778, PMID 21873652, PMID 16214399, PMID 8944226, PMID 24549054, PMID 7772607, PMID 14702039, PMID 17974005